Pathway: Pyrimidine metabolism - Streptococcus anginosus C238
KEGG pathway sanc00240
Organism: Streptococcus anginosus C238 (Prokaryotes > Bacteria > Bacilli > Streptococcus)
Genes are placed on KEGG's reference pathway by orthology. The organism may not use every step.
Class: Metabolism > Nucleotide metabolism

[Pyrimidine deoxyribonucleotide biosynthesis, UDP => dTTP (module M00938, complete in this genome)]
(1) UDP => dUDP. dUDP + Thioredoxin disulfide + H2O <=> Thioredoxin + UDP (R02018, EC 1.17.4.1). Catalysed by ribonucleoside-diphosphate reductase alpha chain: nrdE (SANR_1478); ribonucleoside-diphosphate reductase beta chain: nrdF (SANR_1479).
(2) dUDP <=> dUTP. ATP + dUDP <=> ADP + dUTP (R02331, EC 2.7.4.6). Catalysed by nucleoside-diphosphate kinase: ndk (SANR_0889).
(3) dUTP => dUMP. dUTP + H2O <=> dUMP + Diphosphate (R02100, EC 3.6.1.23). Catalysed by dUTP diphosphatase: dut (SANR_0201).
(4) dUMP => dTMP. dUMP + 5,10-Methylenetetrahydrofolate <=> Dihydrofolate + dTMP (R02101, EC 2.1.1.45). Catalysed by thymidylate synthase: thyA (SANR_0775).
(5) dTMP => dTDP. ATP + dTMP <=> ADP + dTDP (R02094, EC 2.7.4.9). Catalysed by dTMP kinase: tmk (SANR_0499).
(6) dTDP <=> dTTP. ATP + dTDP <=> ADP + dTTP (R02093, EC 2.7.4.6). Catalysed by nucleoside-diphosphate kinase: ndk.

[Pyrimidine ribonucleotide biosynthesis, UMP => UDP/UTP,CDP/CTP (module M00052, complete in this genome)]
(1) UMP <=> UDP. ATP + UMP <=> ADP + UDP (R00158, EC 2.7.4.22). Catalysed by uridylate kinase: pyrH (SANR_0546).
(2) UDP <=> UTP. ATP + UDP <=> ADP + UTP (R00156, EC 2.7.4.6). Catalysed by nucleoside-diphosphate kinase: ndk.
(3) UTP => CTP. ATP + UTP + Ammonia <=> ADP + Orthophosphate + CTP (R00571, EC 6.3.4.2). Catalysed by CTP synthase: pyrG (SANR_1685). Alternatively: ATP + UTP + L-Glutamine + H2O <=> ADP + Orthophosphate + CTP + L-Glutamate (R00573, EC 6.3.4.2). Catalysed by CTP synthase: pyrG.
(4) CTP <=> CDP. ATP + CDP <=> ADP + CTP (R00570, EC 2.7.4.6). Catalysed by nucleoside-diphosphate kinase: ndk.

[Deoxyribonucleotide biosynthesis, ADP/GDP/CDP/UDP => dATP/dGTP/dCTP/dUTP (module M00053, complete in this genome)]
(1) ADP => dADP. dADP + Thioredoxin disulfide + H2O <=> Thioredoxin + ADP (R02017, EC 1.17.4.1). Catalysed by ribonucleoside-diphosphate reductase alpha chain: nrdE; ribonucleoside-diphosphate reductase beta chain: nrdF.
(2) dADP => dATP. ATP + dADP <=> ADP + dATP (R01137, EC 2.7.4.6). Catalysed by nucleoside-diphosphate kinase: ndk.
(3) New starting compound: GDP => dGDP. dGDP + Thioredoxin disulfide + H2O <=> GDP + Thioredoxin (R02019, EC 1.17.4.1). Catalysed by ribonucleoside-diphosphate reductase alpha chain: nrdE; ribonucleoside-diphosphate reductase beta chain: nrdF.
(4) dGDP => dGTP. ATP + dGDP <=> ADP + dGTP (R01857, EC 2.7.4.6). Catalysed by nucleoside-diphosphate kinase: ndk.
(5) New starting compound: CDP => dCDP. dCDP + Thioredoxin disulfide + H2O <=> Thioredoxin + CDP (R02024, EC 1.17.4.1). Catalysed by ribonucleoside-diphosphate reductase alpha chain: nrdE; ribonucleoside-diphosphate reductase beta chain: nrdF.
(6) dCDP <=> dCTP. ATP + dCDP <=> ADP + dCTP (R02326, EC 2.7.4.6). Catalysed by nucleoside-diphosphate kinase: ndk.
(7) New starting compound: UDP => dUDP. Reaction R02018 (nrdE, nrdF), as in step 1 of module M00938.
(8) dUDP <=> dUTP. Reaction R02331 (ndk), as in step 2 of module M00938.

[De novo pyrimidine biosynthesis, glutamine (+ PRPP) => UMP (module M00051, partly present)]
(1) L-Glutamine => Carbamoyl phosphate. 2 ATP + L-Glutamine + HCO3- + H2O <=> 2 ADP + Orthophosphate + L-Glutamate + Carbamoyl phosphate (R00575, EC 6.3.5.5). Catalysed by carbamoyl-phosphate synthase large subunit: carB (SANR_0898); carbamoyl-phosphate synthase small subunit: carA (SANR_0897).
(2) Carbamoyl phosphate => N-Carbamoyl-L-aspartate. Carbamoyl phosphate + L-Aspartate <=> Orthophosphate + N-Carbamoyl-L-aspartate (R01397, EC 2.1.3.2). Catalysed by aspartate carbamoyltransferase catalytic subunit: pyrB (SANR_0896).
(3) N-Carbamoyl-L-aspartate <=> (S)-Dihydroorotate. (S)-Dihydroorotate + H2O <=> N-Carbamoyl-L-aspartate (R01993, EC 3.5.2.3). Catalysed by dihydroorotase: pyrC (SANR_0946).
(4) (S)-Dihydroorotate <=> Orotate. (S)-Dihydroorotate + Fumarate <=> Orotate + Succinate (R01867, EC 1.3.98.1). Catalysed by dihydroorotate dehydrogenase (fumarate): pyrDa (SANR_1834). Alternatively: (S)-Dihydroorotate + NAD+ <=> Orotate + H+ + NADH (R01869, EC 1.3.1.14). Catalysed by dihydroorotate dehydrogenase electron transfer subunit: SANR_0904; dihydroorotate dehydrogenase (NAD+) catalytic subunit: pyrD (SANR_0905).
(5) Orotate + 5-Phospho-alpha-D-ribose 1-diphosphate <=> Orotidine 5'-phosphate. Orotidine 5'-phosphate + Diphosphate <=> Orotate + 5-Phospho-alpha-D-ribose 1-diphosphate (R01870, EC 2.4.2.10). Catalysed by orotate phosphoribosyltransferase: pyrE (SANR_0908).
(6) Orotidine 5'-phosphate => UMP. Orotidine 5'-phosphate <=> UMP + CO2 (R00965, EC 4.1.1.23). Catalysed by orotidine-5'-phosphate decarboxylase: pyrF (SANR_0906).

[Further reactions]
* 3-Oxopropanoate => 3-Hydroxypropanoate. 3-Hydroxypropanoate + NADP+ <=> 3-Oxopropanoate + NADPH + H+ (R09289, EC 1.1.1.-). Catalysed by 3-hydroxy acid dehydrogenase / malonic semialdehyde reductase: SANR_1602.
* Uracil => UMP. UMP + Diphosphate <=> Uracil + 5-Phospho-alpha-D-ribose 1-diphosphate (R00966, EC 2.4.2.9). Catalysed by uracil phosphoribosyltransferase: upp (SANR_0486); pyrimidine operon attenuation protein / uracil phosphoribosyltransferase: pyrR (SANR_0894).
* UMP => Uridine. UMP + H2O <=> Uridine + Orthophosphate (R00963, EC 3.1.3.-). Catalysed by pyrimidine 5'-nucleotidase: SANR_2078; pyrimidine 5'-nucleotidase: SANR_0809.
* Uridine => UMP. ATP + Uridine <=> ADP + UMP (R00964, EC 2.7.1.48). Catalysed by uridine kinase: udk (SANR_0739).
* Uridine => UMP. UTP + Uridine <=> UDP + UMP (R00967). Catalysed by uridine kinase: udk.
* Uridine => UMP. GTP + Uridine <=> GDP + UMP (R00968, EC 2.7.1.48). Catalysed by uridine kinase: udk.
* Uridine => UMP. ITP + Uridine <=> IDP + UMP (R00970). Catalysed by uridine kinase: udk.
* Uridine <=> Uracil. Uridine + Orthophosphate <=> Uracil + alpha-D-Ribose 1-phosphate (R01876, EC 2.4.2.2). Catalysed by pyrimidine-nucleoside phosphorylase: pdp (SANR_1112).
* Uridine => UMP. dGTP + Uridine <=> dGDP + UMP (R01880). Catalysed by uridine kinase: udk.
* Uridine => UMP. dTTP + Uridine <=> dTDP + UMP (R02097). Catalysed by uridine kinase: udk.
* Uridine => UMP. dCTP + Uridine <=> dCDP + UMP (R02327). Catalysed by uridine kinase: udk.
* Uridine => UMP. dUTP + Uridine <=> dUDP + UMP (R02332). Catalysed by uridine kinase: udk.
* dUMP => dUDP. ATP + dUMP <=> ADP + dUDP (R02098, EC 2.7.4.9). Catalysed by dTMP kinase: tmk.
* dUMP => Deoxyuridine. dUMP + H2O <=> Deoxyuridine + Orthophosphate (R02102, EC 3.1.3.-). Catalysed by pyrimidine 5'-nucleotidase: SANR_2078; pyrimidine 5'-nucleotidase: SANR_0809.
* Deoxyuridine => dUMP. ATP + Deoxyuridine <=> ADP + dUMP (R02099, EC 2.7.1.21). Catalysed by thymidine kinase: tdk (SANR_0996).
* Deoxyuridine <=> Uracil. Deoxyuridine + Orthophosphate <=> Uracil + 2-Deoxy-D-ribose 1-phosphate (R02484, EC 2.4.2.2). Catalysed by pyrimidine-nucleoside phosphorylase: pdp.
* dTMP => Thymidine. dTMP + H2O <=> Thymidine + Orthophosphate (R01569, EC 3.1.3.-). Catalysed by pyrimidine 5'-nucleotidase: SANR_2078; pyrimidine 5'-nucleotidase: SANR_0809.
* Thymidine => dTMP. ATP + Thymidine <=> ADP + dTMP (R01567, EC 2.7.1.21). Catalysed by thymidine kinase: tdk.
* Thymidine <=> Thymine + 2-Deoxy-D-ribose 1-phosphate. Thymidine + Orthophosphate <=> Thymine + 2-Deoxy-D-ribose 1-phosphate (R01570, EC 2.4.2.2). Catalysed by pyrimidine-nucleoside phosphorylase: pdp.
* UTP => dUTP. UTP + Formate <=> dUTP + CO2 + H2O (R11635, EC 1.1.98.6). Catalysed by ribonucleoside-triphosphate reductase (formate): nrdD (SANR_2003).
* Cytosine <=> Cytidine. Cytidine + Orthophosphate <=> Cytosine + alpha-D-Ribose 1-phosphate (R02296, EC 2.4.2.2). Catalysed by pyrimidine-nucleoside phosphorylase: pdp.
* Cytidine => CMP. ATP + Cytidine <=> ADP + CMP (R00513, EC 2.7.1.48). Catalysed by uridine kinase: udk.
* CMP => Cytidine. CMP + H2O <=> Cytidine + Orthophosphate (R00511, EC 3.1.3.-). Catalysed by pyrimidine 5'-nucleotidase: SANR_2078; pyrimidine 5'-nucleotidase: SANR_0809.
* Cytidine => CMP. UTP + Cytidine <=> UDP + CMP (R00516). Catalysed by uridine kinase: udk.
* CMP <=> CDP. ATP + CMP <=> ADP + CDP (R00512, EC 2.7.4.25). Catalysed by CMP/dCMP kinase: cmk (SANR_0731).
* dCMP => dUMP. dCMP + H2O <=> dUMP + Ammonia (R01663, EC 3.5.4.12). Catalysed by dCMP deaminase: SANR_1068.
* dCMP => Deoxycytidine. dCMP + H2O <=> Deoxycytidine + Orthophosphate (R01664, EC 3.1.3.-). Catalysed by pyrimidine 5'-nucleotidase: SANR_2078; pyrimidine 5'-nucleotidase: SANR_0809.
* dCMP <=> dCDP. ATP + dCMP <=> ADP + dCDP (R01665, EC 2.7.4.25). Catalysed by CMP/dCMP kinase: cmk.
* 2'-Deoxy-5-hydroxymethylcytidine-5'-diphosphate => 2'-Deoxy-5-hydroxymethylcytidine-5'-triphosphate. 2'-Deoxy-5-hydroxymethylcytidine-5'-diphosphate + ATP <=> 2'-Deoxy-5-hydroxymethylcytidine-5'-triphosphate + ADP (R00139, EC 2.7.4.6). Catalysed by nucleoside-diphosphate kinase: ndk.
* Deoxycytidine => Deoxyuridine. Deoxycytidine + H2O <=> Deoxyuridine + Ammonia (R02485, EC 3.5.4.5). Catalysed by cytidine deaminase: SANR_0424.
* Cytidine => CMP. GTP + Cytidine <=> GDP + CMP (R00517, EC 2.7.1.48). Catalysed by uridine kinase: udk.
* Cytidine => CMP. dATP + Cytidine <=> dADP + CMP (R01548). Catalysed by uridine kinase: udk.
* Cytidine => Uridine. Cytidine + H2O <=> Uridine + Ammonia (R01878, EC 3.5.4.5). Catalysed by cytidine deaminase: SANR_0424.
* Cytidine => CMP. dGTP + Cytidine <=> dGDP + CMP (R02091). Catalysed by uridine kinase: udk.
* Cytidine => CMP. dCTP + Cytidine <=> dCDP + CMP (R02371). Catalysed by uridine kinase: udk.
* Cytidine => CMP. dUTP + Cytidine <=> dUDP + CMP (R02372). Catalysed by uridine kinase: udk.
* CTP => dCTP. CTP + Formate <=> dCTP + CO2 + H2O (R11636, EC 1.1.98.6). Catalysed by ribonucleoside-triphosphate reductase (formate): nrdD.

[Compounds on the reference map, across all species]
UDP; DNA; RNA; CMP; CTP; L-Glutamine; UTP; Urea; beta-Alanine; UMP; Uracil; CDP; 5-Phospho-alpha-D-ribose 1-diphosphate; Carbamoyl phosphate; Thymine; Thymidine; 3-Oxopropanoate; dCMP; Orotate; Uridine; (S)-Dihydroorotate; dTDP; dTMP; dUMP; Cytosine; Malonate; 5,6-Dihydrouracil; N-Carbamoyl-L-aspartate; dCTP; dTTP; dUTP; Cytidine; Deoxyuridine; 2-Deoxy-D-ribose 1-phosphate; dCDP; Barbiturate; Deoxycytidine; 3',5'-Cyclic CMP; 3-Hydroxypropanoate; Orotidine 5'-phosphate; Pseudouridine 5'-phosphate; (R)-3-Amino-2-methylpropanoate; dUDP; 3'-UMP; Carbamate; Pseudouridine; Methylmalonate; 2',3'-Cyclic CMP; 2',3'-Cyclic UMP; 5-Methylcytosine; 3-Ureidopropionate; 5-Hydroxymethyldeoxycytidylate; 5-Methylbarbiturate; 3'-CMP; P1,P4-Bis(5'-uridyl) tetraphosphate; 2'-Deoxy-5-hydroxymethylcytidine-5'-diphosphate; 2'-Deoxy-5-hydroxymethylcytidine-5'-triphosphate; 3-Oxo-3-ureidopropanoate; (Z)-3-Ureidoacrylate peracid; (Z)-3-Peroxyaminoacrylate; Aminoacrylate; Ureidoacrylate; 3-Oxo-3-ureidoisobutyrate; (R)-5,6-Dihydrothymine; (R)-3-Ureidoisobutyrate; 3',5'-Cyclic UMP

[Modules complete in this genome]
* Pyrimidine ribonucleotide biosynthesis, UMP => UDP/UTP,CDP/CTP (M00052)
* Deoxyribonucleotide biosynthesis, ADP/GDP/CDP/UDP => dATP/dGTP/dCTP/dUTP (M00053)
* Pyrimidine deoxyribonucleotide biosynthesis, UDP => dTTP (M00938)

[Related pathways]
* Pentose phosphate pathway; Arginine biosynthesis; Alanine, aspartate and glutamate metabolism; Valine, leucine and isoleucine degradation
